One subsystem of Lreu_draft_3_refined_part01 (Lactobacillus_reuteri_MM41A_GEM), a genome-scale metabolic model of Limosilactobacillus reuteri: 7 reactions and 14 genes.
The model file names no subsystems; reactions are grouped by the subsystem or pathway that their identifiers have in BiGG, VMH, KEGG or MetaCyc, so a group may be only a fragment of its pathway.

1. Glucose 6-phosphate dehydrogenase, EC 1.1.1.363, 1.1.1.49
   D-Glucose 6-phosphate + NADP+ <=> 6-phospho-D-glucono-1,5-lactone + H+ + NADPH  (cytosol)
   Genes: MBLCLPDI_01921

2. 6-phosphogluconolactonase, EC 3.1.1.31
   6-phospho-D-glucono-1,5-lactone + H2O => 6-Phospho-D-gluconate + H+  (cytosol)
   Genes: MBLCLPDI_00660

3. Phosphogluconate dehydrogenase, EC 1.1.1.351, 1.1.1.44
   6-Phospho-D-gluconate + NADP+ => CO2 + NADPH + D-Ribulose 5-phosphate  (cytosol)
   Genes: LLMG_RS12405_missing or MBLCLPDI_01922 or MBLCLPDI_01922 or lp_1251_missing

4. Ribulose 5-phosphate 3-epimerase, EC 5.1.3.1
   D-Ribulose 5-phosphate <=> D-Xylulose 5-phosphate  (cytosol)
   Genes: LLMG_RS04875_missing or MBLCLPDI_01299

5. phosphoketolase
   Phosphate + D-Xylulose 5-phosphate <=> Acetyl phosphate + Glyceraldehyde 3-phosphate + H2O  (cytosol)
   Genes: MBLCLPDI_01842 and lp_3551_missing

6. Ribose-5-phosphate isomerase, EC 5.3.1.6
   Alpha-D-Ribose 5-phosphate <=> D-Ribulose 5-phosphate  (cytosol)
   Genes: MBLCLPDI_00325 or LLMG_RS04880_missing or MBLCLPDI_00325 or b4090_missing or lp_0354_missing or MBLCLPDI_00325

7. Glucose 6 phosphate isomerase, EC 5.1.3.15, 5.3.1.9
   D-Glucose 6-phosphate <=> Beta D glucose 6 phosphate  (cytosol)
   Genes: MBLCLPDI_00462

Subsystem: Pentose phosphate pathway